One subsystem of Pseudomonas_aeruginosa_M55212_SEED_model (liaochen1988/Source_code_for_Pseudomonas_Metabolomics_Paper), a genome-scale metabolic model of Pseudomonas aeruginosa: 4 reactions and 2 genes.
The model file names no subsystems; reactions are grouped by the subsystem or pathway that their identifiers have in BiGG, VMH, KEGG or MetaCyc, so a group may be only a fragment of its pathway.

- S-Adenosyl-L-methionine + (S)-Coclaurine <=> S-Adenosyl-homocysteine + H+ + (S)-N-Methylcoclaurine in the cytosol_0. S-adenosyl-L-methionine:(S)-coclaurine-N-methyltransferase (EC 2.1.1.115, 2.1.1.140), encoded by fig|287.6624.peg.5463.
- 2 O2 + H+ + Isocorypalmine <=> 2 H2O2 + Columbamine in the cytosol_0. (S)-Tetrahydrocolumbamine:oxigen oxidoreductase (EC 1.3.3.8), encoded by fig|287.6624.peg.2122.
- 2 O2 + H+ + Tetrahydropalmatine <=> 2 H2O2 + Palmatine in the cytosol_0. tetrahydropalmatine:oxygen oxidoreductase (EC 1.3.3.8), encoded by fig|287.6624.peg.2122.
- 2 O2 + H+ + (S)-Canadine <=> 2 H2O2 + Berberine in the cytosol_0. (S)-Tetrahydroberberine:oxigen oxidoreductase (EC 1.3.3.8), encoded by fig|287.6624.peg.2122.

Genes: fig|287.6624.peg.5463, fig|287.6624.peg.2122

Subsystem: Isoquinoline alkaloid biosynthesis